Exchange and demand reactions in Chlamydomonas reinhardtii
Subsystem of model_alt (HerbertYao/algal-pcFBA), a genome-scale metabolic model of Chlamydomonas reinhardtii. It holds 1524 reactions.

Boundary reactions, E, leaves the system: glc; c140; c204(6); cob2; h2s; orn; so3; 3-Sulfino-L-alanine; chor; glycrt; c180coa; c181coa; c182coa; c183(3)coa; c204(6)coa; c205(3)coa; dag140; dag160; dag161; dag180; dag181; dag183; dag204(6); dag205(3); dhacoa; dag226(3); cprot; cmem.
Boundary reactions, chloroplast, enters the system: photon.
Boundary reactions, cytosol, leaves the system: protein_Cre06.g284700; protein_Cre10.g451950; protein_Cre02.g143200; protein_Cre08.g368900; protein_Cre03.g193800; protein_Cre12.g528450; protein_Cre06.g279150; protein_Cre09.g390986; protein_Cre02.g076600; protein_Cre17.g747297; protein_Cre02.g097900; protein_Cre02.g147302; protein_Cre09.g387726; protein_Cre03.g182800; protein_Cre06.g294650; protein_Cre16.g650650; protein_Cre01.g004300; protein_Cre07.g321050; protein_Cre08.g385400; protein_Cre13.g576150; protein_Cre08.g379700; protein_Cre01.g034400; protein_Cre08.g370650; protein_Cre09.g401022; protein_Cre07.g345300; protein_Cre14.g621751; protein_Cre16.g696000; protein_Cre03.g185300; protein_Cre12.g560200; protein_Cre08.g375500; protein_Cre14.g630400; protein_Cre06.g278163; protein_Cre16.g694850; protein_Cre12.g520350; protein_Cre01.g036850; protein_Cre16.g648350; protein_Cre02.g144800; protein_Cre13.g607000; protein_Cre03.g146187; protein_Cre01.g015000; protein_Cre17.g705700; protein_Cre02.g105500; protein_Cre08.g360350; protein_Cre03.g143887; protein_Cre03.g146527; protein_Cre09.g400550; protein_Cre11.g474800; protein_Cre03.g154550; protein_Cre09.g406200; protein_Cre10.g429100; protein_Cre01.g021251; protein_Cre12.g489700; protein_Cre09.g416050; protein_Cre17.g705850; protein_Cre01.g019250; protein_Cre17.g712100; protein_Cre01.g031500; protein_Cre10.g456750; protein_Cre07.g322884; protein_Cre13.g588150; protein_Cre06.g278202; protein_Cre13.g567100; protein_Cre02.g087700; protein_Cre06.g285150; protein_Cre06.g251500; protein_Cre11.g467350; protein_Cre16.g675850; protein_Cre09.g413750; protein_Cre12.g500150; protein_Cre12.g496950; protein_Cre01.g000650; protein_Cre09.g402515; protein_Cre02.g090150; protein_Cre13.g582800; protein_Cre13.g578750; protein_Cre02.g097000; protein_Cre01.g022650; protein_Cre02.g103500; protein_Cre02.g076800; protein_Cre16.g659200; protein_Cre01.g006100; protein_Cre06.g291650; protein_Cre12.g487900; protein_Cre01.g011100; protein_Cre16.g679669; protein_Cre12.g503650; protein_Cre16.g657300; protein_Cre12.g546050; protein_Cre01.g050950; protein_Cre12.g490350; protein_Cre02.g092350; protein_Cre12.g503550; protein_Cre14.g625450; protein_Cre17.g734644; protein_Cre10.g442200; protein_Cre12.g518650; protein_Cre12.g557900; protein_Cre12.g557950; protein_Cre02.g145050; protein_Cre07.g356350; protein_Cre03.g207700; protein_Cre12.g484200; protein_Cre12.g511700; protein_Cre06.g283750; protein_Cre09.g414000; protein_Cre08.g381800; protein_Cre11.g467544; protein_Cre08.g372950; protein_Cre16.g663950; protein_Cre03.g175250; protein_Cre01.g013801; protein_Cre09.g393400; protein_Cre01.g047600; protein_Cre03.g172000; protein_Cre03.g213313; protein_Cre04.g228150; protein_Cre07.g318500; protein_Cre07.g319600; protein_Cre07.g320550; protein_Cre17.g722150; protein_Cre13.g574800; protein_Cre13.g586550; protein_Cre16.g659250; protein_Cre16.g659300; protein_Cre16.g659350; protein_Cre03.g208050; protein_Cre14.g615050; protein_Cre01.g037350; protein_Cre16.g683350; protein_Cre06.g277200; protein_Cre04.g216950; protein_Cre07.g335300; protein_Cre10.g438050; protein_Cre11.g467723; protein_Cre06.g294950; protein_Cre17.g733650; protein_Cre06.g261150; protein_Cre09.g406000; protein_Cre12.g508852; protein_Cre06.g296400; protein_Cre02.g091850; protein_Cre16.g695050; protein_Cre03.g190850; protein_Cre10.g463150; protein_Cre12.g534350; protein_Cre07.g352450; protein_Cre01.g055453; protein_Cre09.g386758; protein_Cre17.g746997; protein_Cre09.g398252.
Boundary reactions, cytosol, leaves the system: protein_Cre08.g381702; protein_Cre03.g183700; protein_Cre03.g185000; protein_Cre03.g185350; protein_Cre03.g198200; protein_Cre04.g214650; protein_Cre06.g302050; protein_Cre13.g574900; protein_Cre04.g223050; protein_Cre04.g223100; protein_Cre09.g405750; protein_Cre13.g607350; protein_Cre05.g248400; protein_Cre05.g248450; protein_Cre09.g415850; protein_Cre12.g516450; protein_Cre01.g006950; protein_Cre02.g093450; protein_Cre01.g010900; protein_Cre09.g415700; protein_Cre12.g485050; protein_Cre09.g410700; protein_Cre06.g268750; protein_Cre03.g171950; protein_Cre11.g476325; protein_Cre16.g673852; protein_Cre10.g424750; protein_Cre17.g734548; protein_Cre12.g554800; protein_ChreCp049; protein_Cre02.g120100; protein_Cre02.g120150; protein_Cre03.g185550; protein_Cre12.g556600; protein_Cre06.g257950; protein_Cre01.g022500; protein_Cre06.g251400; protein_Cre14.g628650; protein_Cre14.g629700; protein_Cre14.g629750; protein_Cre09.g388060; protein_Cre02.g112850; protein_Cre04.g215050; protein_Cre17.g731700; protein_Cre04.g215000; protein_Cre14.g626700; protein_Cre08.g358538; protein_Cre06.g267600; protein_Cre07.g314150; protein_Cre12.g509650; protein_Cre19.g750247; protein_Cre09.g407200; protein_Cre16.g651900; protein_Cre16.g651923; protein_Cre02.g082550; protein_Cre01.g027550; protein_Cre02.g142266; protein_Cre08.g373100; protein_Cre16.g678437; protein_Cre02.g095092; protein_Cre16.g651050; protein_Cre16.g670950; protein_Cre12.g554953; protein_Cre16.g687950; protein_Cre02.g094300; protein_Cre13.g607050; protein_Cre03.g144627; protein_Cre03.g172850; protein_Cre08.g367600; protein_Cre16.g664250; protein_Cre16.g685550; protein_Cre07.g319320; protein_Cre07.g319400; protein_Cre16.g669550; protein_Cre03.g163950; protein_Cre03.g174400; protein_Cre01.g066552; protein_Cre05.g243050; protein_Cre10.g446100; protein_Cre01.g069472; protein_Cre03.g169850; protein_Cre10.g466750; protein_Cre17.g713850; protein_Cre11.g467688; protein_Cre07.g340850; protein_Cre07.g354400; protein_Cre07.g354450; protein_Cre09.g389250; protein_Cre01.g039350; protein_Cre01.g048950; protein_Cre04.g217934; protein_Cre08.g358900; protein_Cre17.g708100; protein_Cre14.g614300; protein_Cre02.g092900; protein_Cre13.g577100; protein_Cre08.g359350; protein_Cre08.g373050; protein_Cre12.g484000; protein_Cre12.g519100; protein_Cre17.g715250; protein_Cre02.g088250; protein_Cre14.g621650; protein_Cre03.g183850; protein_Cre06.g306350; protein_Cre07.g334800; protein_Cre14.g630883; protein_Cre16.g658400; protein_Cre17.g700950; protein_Cre17.g701700; protein_Cre01.g035350; protein_Cre06.g256750; protein_Cre09.g388900; protein_Cre06.g308100; protein_Cre17.g723650; protein_Cre02.g146050; protein_Cre06.g299800; protein_Cre05.g232002; protein_Cre16.g687350; protein_Cre16.g689050; protein_Cre16.g695100; protein_Cre03.g182050; protein_Cre03.g211745; protein_Cre12.g500715; protein_Cre12.g507400; protein_Cre13.g566650; protein_Cre13.g586000; protein_Cre03.g153900; protein_Cre04.g217945; protein_Cre02.g097450; protein_Cre03.g176800; protein_Cre05.g239067; protein_Cre05.g239100; protein_Cre13.g576400; protein_Cre03.g181400; protein_Cre14.g620300; protein_Cre05.g239850; protein_Cre17.g715900; protein_Cre10.g428550; protein_Cre03.g184400; protein_Cre09.g393913; protein_Cre06.g275050; protein_Cre12.g531150; protein_Cre02.g147650; protein_Cre03.g144707; protein_Cre14.g626900; protein_Cre04.g216350; protein_Cre06.g276050; protein_Cre01.g045640; protein_Cre01.g032700.
Boundary reactions, cytosol, leaves the system: protein_Cre02.g117500; protein_Cre07.g338451; protein_Cre17.g699600; protein_Cre12.g510650; protein_Cre16.g652150; protein_Cre16.g672800; protein_Cre16.g691888; protein_Cre04.g214502; protein_Cre01.g026250; protein_Cre16.g666334; protein_Cre02.g107600; protein_Cre17.g732300; protein_Cre06.g278252; protein_Cre10.g422450; protein_Cre02.g117200; protein_Cre02.g117250; protein_Cre02.g119700; protein_Cre08.g379450; protein_Cre12.g488000; protein_Cre12.g488050; protein_Cre12.g507051; protein_Cre03.g194700; protein_Cre02.g105150; protein_Cre02.g113200; protein_Cre03.g146627; protein_Cre03.g207250; protein_Cre06.g262100; protein_Cre09.g396252; protein_Cre14.g614900; protein_Cre12.g514050; protein_Cre07.g313700; protein_Cre11.g467547; protein_Cre05.g234638; protein_Cre05.g232150; protein_Cre09.g388800; protein_Cre02.g077100; protein_Cre17.g708800; protein_Cre12.g530600; protein_Cre12.g530650; protein_Cre13.g592200; protein_Cre12.g517150; protein_Cre06.g272150; protein_Cre02.g078300; protein_Cre03.g197750; protein_Cre10.g458450; protein_Cre07.g325748; protein_Cre17.g698650; protein_Cre01.g007700; protein_Cre04.g213250; protein_Cre17.g736650; protein_Cre09.g394658; protein_Cre01.g045903; protein_Cre02.g079050; protein_Cre03.g205050; protein_Cre06.g299050; protein_Cre09.g386912; protein_Cre12.g557750; protein_Cre07.g324200; protein_Cre09.g398289; protein_Cre06.g288650; protein_Cre13.g590500; protein_Cre17.g711150; protein_Cre01.g037600; protein_Cre01.g037650; protein_Cre01.g037700; protein_Cre01.g002400; protein_Cre03.g144524; protein_Cre03.g193500; protein_Cre05.g234801; protein_Cre06.g275150; protein_Cre07.g322900; protein_Cre07.g325150; protein_Cre09.g391986; protein_Cre12.g498750; protein_Cre12.g541352; protein_Cre14.g611552; protein_Cre14.g615550; protein_Cre17.g698600; protein_Cre17.g699100; protein_Cre07.g312400; protein_Cre07.g325550; protein_Cre09.g397250; protein_Cre13.g583600; protein_Cre01.g038600; protein_Cre10.g453600; protein_Cre06.g273250; protein_Cre02.g143000; protein_Cre04.g224150; protein_Cre01.g028250; protein_Cre01.g038900; protein_Cre13.g585301; protein_Cre05.g230900; protein_Cre05.g240000; protein_Cre12.g506600; protein_Cre02.g106400; protein_Cre01.g038550; protein_Cre16.g656400; protein_Cre01.g053000; protein_Cre01.g053150; protein_Cre09.g387763; protein_Cre10.g421700; protein_Cre12.g511150; protein_Cre03.g182650; protein_Cre05.g248150; protein_Cre10.g460350; protein_Cre12.g537641; protein_Cre17.g707300; protein_Cre10.g419800; protein_Cre03.g186200; protein_Cre12.g489050; protein_Cre06.g291600; protein_Cre12.g538450; protein_Cre03.g203600; protein_Cre16.g683850; protein_Cre16.g683900; protein_Cre17.g699850; protein_Cre03.g164350; protein_Cre06.g262400; protein_Cre10.g425100; protein_Cre12.g539000; protein_Cre02.g095106; protein_Cre03.g162601; protein_Cre13.g604700; protein_Cre02.g095000; protein_Cre13.g591900; protein_Cre01.g038250; protein_Cre13.g577450; protein_Cre13.g607450; protein_Cre06.g293950; protein_Cre09.g411900; protein_Cre16.g664550; protein_Cre03.g146507; protein_Cre02.g087300; protein_Cre16.g689700; protein_Cre01.g005150; protein_Cre10.g423550; protein_Cre02.g073200; protein_Cre07.g344400; protein_Cre07.g344550; protein_Cre07.g344600; protein_Cre06.g278101; protein_Cre18.g749847; protein_Cre06.g288700; protein_Cre12.g559950; protein_Cre06.g295450; protein_Cre06.g253350; protein_Cre12.g534800; protein_Cre12.g542300; protein_Cre05.g233800; protein_Cre10.g433000.
Boundary reactions, cytosol, leaves the system: protein_Cre02.g082200; protein_Cre03.g168700; protein_Cre07.g331550; protein_Cre04.g217959; protein_Cre02.g082825; protein_Cre02.g082877; protein_Cre03.g189400; protein_Cre10.g451900; protein_Cre06.g273300; protein_Cre10.g421600; protein_Cre09.g389689; protein_Cre10.g458500; protein_Cre18.g749447; protein_Cre02.g109550; protein_Cre06.g262050; protein_Cre12.g513200; protein_Cre02.g115650; protein_Cre05.g234550; protein_Cre03.g175400; protein_Cre07.g347100; protein_Cre16.g677450; protein_Cre07.g354200; protein_Cre12.g485150; protein_Cre01.g012600; protein_Cre06.g278210; protein_Cre03.g166950; protein_Cre03.g182300; protein_Cre05.g232550; protein_Cre06.g272050; protein_Cre10.g460300; protein_Cre12.g518950; protein_Cre12.g527400; protein_Cre12.g541850; protein_Cre06.g262900; protein_Cre11.g467552; protein_Cre12.g553250; protein_Cre03.g158900; protein_Cre06.g252550; protein_Cre09.g386735; protein_Cre02.g099850; protein_Cre03.g194200; protein_Cre03.g165700; protein_Cre07.g337650; protein_Cre16.g677026; protein_Cre01.g016500; protein_Cre11.g467770; protein_Cre07.g354250; protein_Cre01.g029300; protein_Cre02.g147900; protein_Cre03.g144847; protein_Cre05.g234700; protein_Cre06.g280950; protein_Cre10.g426292; protein_Cre12.g533550; protein_Cre01.g045700; protein_Cre09.g417150; protein_Cre11.g467617; protein_Cre02.g088600; protein_Cre05.g241850; protein_Cre02.g119050; protein_Cre02.g119100; protein_Cre16.g691750; protein_Cre10.g430450; protein_Cre13.g566000; protein_Cre01.g019100; protein_Cre06.g278148; protein_Cre03.g171300; protein_Cre03.g200250; protein_Cre06.g282800; protein_Cre03.g162650; protein_Cre03.g182450; protein_Cre17.g698450; protein_Cre01.g071662; protein_Cre03.g144807; protein_Cre02.g116150; protein_Cre06.g301600; protein_Cre07.g336600; protein_Cre16.g672385; protein_Cre09.g410650; protein_Cre13.g572750; protein_Cre02.g077350; protein_Cre02.g142352; protein_Cre02.g103850; protein_Cre11.g481500; protein_Cre13.g576650; protein_Cre12.g495300; protein_Cre01.g018400; protein_Cre03.g182100; protein_Cre12.g555450; protein_Cre17.g742000; protein_Cre04.g229000; protein_Cre07.g352400; protein_Cre13.g563550; protein_Cre01.g030250; protein_Cre02.g085900; protein_Cre02.g109600; protein_Cre17.g723550; protein_Cre03.g180250; protein_Cre13.g568600; protein_Cre01.g025850; protein_Cre16.g675650; protein_Cre05.g245550; protein_Cre06.g304650; protein_Cre06.g249950; protein_Cre09.g400478; protein_Cre12.g523050; protein_Cre12.g530050; protein_Cre06.g270200; protein_Cre01.g035500; protein_Cre12.g512300; protein_Cre17.g734200; protein_Cre05.g237400; protein_Cre01.g050100; protein_Cre02.g107300; protein_Cre14.g627850; protein_Cre16.g656300; protein_Cre03.g160500; protein_Cre06.g296250; protein_Cre09.g391450; protein_Cre09.g391650; protein_Cre03.g204250; protein_Cre12.g542850; protein_Cre06.g306400; protein_Cre01.g016528; protein_Cre10.g461750; protein_Cre12.g484600; protein_Cre08.g363300; protein_Cre16.g673550; protein_Cre16.g687518; protein_Cre06.g250200; protein_Cre09.g392729; protein_Cre12.g560550; protein_Cre02.g087950; protein_Cre12.g487100; protein_Cre03.g180750; protein_Cre03.g205900; protein_Cre12.g558450; protein_Cre03.g162550; protein_Cre12.g516550; protein_Cre07.g330100; protein_Cre08.g368450; protein_Cre09.g387245; protein_Cre12.g523300; protein_Cre14.g614100; protein_Cre06.g295250; protein_Cre16.g690150; protein_Cre09.g414250; protein_Cre03.g150950; protein_Cre01.g058521; protein_Cre02.g095147.
Boundary reactions, cytosol, leaves the system: protein_Cre16.g663100; protein_Cre13.g585850; protein_Cre16.g669950; protein_Cre13.g579734; protein_Cre03.g190500; protein_Cre10.g437950; protein_Cre16.g652850; protein_Cre14.g626950; protein_Cre03.g188800; protein_Cre01.g054500; protein_Cre03.g180450; protein_Cre03.g180550; protein_Cre03.g180600; protein_Cre07.g322950; protein_Cre10.g431650; protein_Cre12.g560600; protein_Cre10.g435250; protein_Cre02.g106500; protein_Cre03.g189450; protein_Cre03.g189500; protein_Cre06.g285200; protein_Cre08.g367800; protein_Cre08.g373550; protein_Cre09.g396900; protein_Cre16.g658075; protein_Cre02.g081350; protein_Cre10.g448500; protein_Cre06.g251450; protein_Cre02.g141200; protein_Cre02.g103350; protein_Cre11.g467630; protein_Cre08.g358580; protein_Cre03.g193750; protein_Cre10.g459000; protein_Cre12.g552850; protein_Cre09.g410950; protein_Cre08.g360550; protein_Cre09.g410750; protein_Cre01.g000350; protein_Cre08.g360050; protein_Cre01.g014650; protein_Cre02.g084450; protein_Cre03.g160200; protein_Cre04.g217931; protein_Cre05.g244700; protein_Cre08.g369300; protein_Cre10.g428500; protein_Cre10.g443050; protein_Cre10.g459900; protein_Cre11.g481200; protein_Cre12.g550700; protein_Cre18.g749497; protein_Cre07.g318750; protein_Cre06.g250902; protein_Cre06.g267000; protein_Cre09.g403293; protein_Cre10.g433600; protein_Cre01.g018800; protein_Cre01.g049600; protein_Cre02.g079800; protein_Cre02.g116750; protein_Cre07.g338050; protein_Cre07.g340350; protein_Cre09.g402300; protein_Cre09.g415550; protein_Cre09.g416150; protein_Cre10.g419050; protein_Cre10.g420700; protein_Cre11.g467707; protein_Cre13.g581600; protein_Cre15.g635850; protein_Cre16.g680000; protein_Cre17.g698000; protein_Cre17.g721300; protein_Cre17.g726250; protein_Cre17.g731950; protein_Cre17.g732000; protein_Cre09.g401886; protein_Cre12.g522600; protein_Cre15.g638500; protein_ChrepMp04; protein_Cre01.g049500; protein_Cre03.g154350; protein_Cre03.g157700; protein_Cre04.g221700; protein_Cre06.g304350; protein_Cre13.g567600; protein_Cre16.g691850; protein_ChrepMp01; protein_Cre01.g051900; protein_Cre06.g262700; protein_Cre11.g468950; protein_Cre09.g387875; protein_Cre09.g390200; protein_Cre09.g394436; protein_Cre10.g424100; protein_ChrepMp02; protein_ChrepMp03; protein_ChrepMp05; protein_ChrepMp06; protein_ChrepMp07; protein_Cre03.g146247; protein_Cre06.g267200; protein_Cre06.g278188; protein_Cre06.g293850; protein_Cre07.g327400; protein_Cre07.g333900; protein_Cre08.g378900; protein_Cre09.g402552; protein_Cre09.g405850; protein_Cre10.g422600; protein_Cre10.g434450; protein_Cre10.g450400; protein_Cre11.g467767; protein_Cre12.g492300; protein_Cre12.g496750; protein_Cre12.g511200; protein_Cre12.g535950; protein_Cre12.g555250; protein_Cre13.g568800; protein_Cre16.g664600; protein_Cre16.g679500; protein_Cre16.g671000; protein_Cre16.g691552; protein_Cre05.g232200; protein_Cre19.g750547; protein_Cre12.g508550; protein_Cre01.g018500; protein_Cre07.g323750; protein_Cre13.g590550; protein_Cre05.g245900; protein_Cre10.g458050; protein_Cre03.g163350; protein_Cre10.g436150; protein_Cre13.g586250; protein_Cre13.g572500; protein_Cre13.g591400; protein_Cre10.g423450; protein_Cre03.g206600; protein_Cre10.g434750; protein_Cre01.g048050; protein_Cre07.g321100; protein_Cre08.g378850; protein_Cre09.g394550; protein_Cre01.g032650; protein_Cre14.g630847; protein_Cre10.g424500; protein_Cre17.g725550; protein_Cre08.g378150; protein_Cre08.g385750.
Boundary reactions, cytosol, leaves the system: protein_Cre12.g526800; protein_Cre12.g511900; protein_Cre03.g187450; protein_Cre02.g080200; protein_Cre02.g116450; protein_Cre03.g155200; protein_Cre08.g380201; protein_Cre12.g519000; protein_Cre03.g181300; protein_Cre10.g429150; protein_Cre06.g306601; protein_Cre03.g145747; protein_Cre08.g368950; protein_Cre17.g726750; protein_Cre03.g161400; protein_Cre12.g528700; protein_Cre13.g602350; protein_Cre02.g079600; protein_Cre09.g389430; protein_Cre13.g603900; protein_Cre06.g261800; protein_Cre10.g436350; protein_Cre16.g659850; protein_Cre05.g238322; protein_Cre12.g522350; protein_Cre03.g145727; protein_Cre13.g606050; protein_Cre06.g278350; protein_ChreCp023; protein_ChreCp050; protein_ChreCp053; protein_ChreCp054; protein_ChreCp058; protein_ChreCp062; protein_Cre06.g259900; protein_Cre11.g467569; protein_Cre11.g481450; protein_ChreCp001; protein_ChreCp002; protein_ChreCp008; protein_ChreCp045; protein_ChreCp068; protein_Cre03.g182551; protein_Cre11.g467689; protein_Cre12.g546150; protein_Cre12.g558900; protein_Cre16.g650100; protein_Cre05.g242400; protein_Cre07.g340200; protein_Cre11.g476750; protein_ChreCp019; protein_ChreCp048; protein_ChreCp061; protein_ChreCp067; protein_Cre02.g082500; protein_Cre03.g165100; protein_Cre05.g233950; protein_Cre05.g238332; protein_Cre06.g272650; protein_Cre06.g278213; protein_Cre06.g283050; protein_Cre07.g330250; protein_Cre07.g334550; protein_Cre07.g344950; protein_Cre09.g412100; protein_Cre10.g420350; protein_Cre10.g425900; protein_Cre10.g452050; protein_Cre11.g467573; protein_Cre12.g486300; protein_Cre12.g508750; protein_Cre12.g560950; protein_Cre16.g687900; protein_Cre17.g724300; protein_ChreCp004; protein_ChreCp021; protein_ChreCp026; protein_ChreCp027; protein_ChreCp029; protein_ChreCp031; protein_ChreCp032; protein_ChreCp040; protein_ChreCp043; protein_ChreCp044; protein_ChreCp051; protein_ChreCp057; protein_ChreCp063; protein_ChreCp064; protein_ChreCp066; protein_Cre01.g016600; protein_Cre01.g016750; protein_Cre02.g082750; protein_Cre03.g198850; protein_Cre05.g243800; protein_Cre06.g261000; protein_Cre06.g273700; protein_Cre06.g280100; protein_Cre06.g283950; protein_Cre07.g328200; protein_Cre07.g328250; protein_Cre08.g362900; protein_Cre08.g372450; protein_Cre09.g389578; protein_Cre09.g396213; protein_Cre10.g440450; protein_Cre10.g452100; protein_Cre12.g509050; protein_Cre12.g548400; protein_Cre12.g550850; protein_Cre16.g673650; protein_Cre16.g678851; protein_Cre17.g720250; protein_Cre01.g009350; protein_Cre01.g053300; protein_Cre01.g035300; protein_Cre12.g535750; protein_Cre03.g159500; protein_Cre16.g683371; protein_Cre01.g043350; protein_Cre01.g042800; protein_Cre03.g158000; protein_Cre12.g525700; protein_Cre16.g690050; protein_Cre12.g498550; protein_Cre02.g113850; protein_Cre16.g663900; protein_Cre04.g227400; protein_Cre09.g387800; protein_Cre13.g574500; protein_Cre06.g300700; protein_Cre03.g148750; protein_Cre12.g484750; protein_Cre06.g294750; protein_Cre02.g085450; protein_Cre02.g092600; protein_Cre01.g015350; protein_Cre07.g339750; protein_Cre09.g393150; protein_Cre12.g531200; protein_Cre07.g342150; protein_Cre02.g082700; protein_Cre12.g516350; protein_Cre11.g467753; protein_Cre07.g346050; protein_Cre12.g510050; protein_Cre05.g242000; protein_Cre06.g306300; protein_Cre07.g325500; protein_Cre11.g477625; protein_Cre12.g510800.
Boundary reactions, cytosol, leaves the system: protein_ChreCp003; protein_ChreCp009; protein_ChreCp056; protein_Cre03.g193950; protein_Cre02.g091050; protein_Cre09.g396300; protein_Cre04.g214100; protein_Cre09.g396401; protein_Cre12.g538650; protein_Cre09.g409100; protein_Cre02.g073700; protein_Cre02.g076300; protein_Cre11.g467700; protein_Cre12.g517700; protein_Cre14.g608800; protein_Cre03.g171461; protein_Cre06.g262450; protein_Cre09.g396250; protein_Cre10.g423500; protein_Cre13.g587100; protein_Cre07.g353450; protein_Cre09.g396700; protein_Cre17.g709850; protein_Cre06.g278215; protein_Cre02.g145200; protein_Cre01.g044800; protein_Cre09.g396650; protein_Cre17.g699000; protein_Cre01.g055408; protein_Cre13.g565321; protein_Cre13.g565450; protein_Cre17.g704850; protein_Cre10.g456900; protein_Cre13.g573150; protein_Cre12.g537581; protein_Cre03.g159800; protein_Cre14.g621351; protein_Cre10.g436500; protein_Cre12.g503300; protein_Cre06.g290000; protein_Cre06.g276700; protein_Cre16.g677500; protein_Cre16.g648850; protein_Cre01.g053450; protein_Cre02.g117000; protein_Cre06.g300500; protein_Cre07.g320750; protein_Cre09.g387200; protein_Cre12.g527700; protein_Cre12.g547351; protein_Cre13.g607100; protein_Cre14.g628850; protein_Cre03.g161000; protein_Cre05.g246377; protein_Cre03.g204601; protein_Cre03.g184800; protein_Cre06.g273500; protein_Cre07.g330600; protein_Cre04.g224100; protein_Cre17.g734100; protein_Cre02.g084950; protein_Cre08.g377350; protein_Cre09.g394102; protein_Cre12.g531700; protein_Cre01.g015200; protein_Cre02.g080550; protein_Cre02.g141786; protein_Cre07.g342350; protein_Cre11.g467673; protein_Cre12.g499250; protein_Cre12.g509550; protein_Cre13.g605100; protein_Cre14.g617650; protein_Cre14.g617700; protein_Cre13.g580700; protein_Cre02.g081550; protein_Cre08.g377100; protein_Cre12.g557600; protein_Cre12.g494850; protein_Cre07.g325734; protein_Cre12.g558700; protein_Cre16.g650550; protein_Cre16.g654300; protein_Cre13.g592050; protein_Cre01.g038151; protein_Cre16.g682050; protein_Cre08.g376100; protein_Cre06.g273000; protein_Cre11.g467717; protein_Cre01.g031550; protein_Cre09.g391900; protein_Cre12.g491050; protein_Cre12.g492950; protein_Cre12.g509400; protein_Cre12.g554850; protein_Cre02.g095089; protein_Cre12.g499300; protein_Cre07.g320700; protein_Cre07.g321150; protein_Cre07.g348650; protein_Cre09.g387350; protein_Cre09.g388650; protein_Cre13.g564800; protein_Cre16.g649050; protein_Cre16.g688901; protein_Cre03.g145267; protein_Cre17.g735950; protein_Cre13.g568950; protein_Cre10.g465450; protein_Cre18.g749647; protein_Cre03.g202113; protein_Cre08.g364800; protein_Cre02.g107450; protein_Cre03.g203850; protein_Cre12.g504950; protein_Cre12.g545101; protein_Cre12.g519950; protein_Cre16.g652050; protein_Cre06.g271050; protein_Cre09.g411500; protein_Cre02.g095350; protein_Cre11.g467550; protein_Cre06.g287750; protein_Cre03.g199423; protein_Cre11.g467778; protein_Cre02.g079700; protein_Cre10.g438650; protein_Cre02.g101000; protein_Cre13.g573800; protein_Cre13.g590300; protein_Cre16.g681850; protein_Cre03.g190750; protein_Cre03.g190800; protein_Cre13.g570550; protein_Cre12.g509600; protein_Cre19.g750897; protein_Cre03.g192600; protein_Cre16.g667850; protein_Cre06.g308500; protein_Cre02.g098850; protein_Cre07.g355600; protein_Cre08.g368400; protein_Cre01.g054150; protein_Cre11.g467524; protein_Cre02.g093950; protein_Cre09.g406050; protein_Cre01.g029750; protein_Cre07.g324550; protein_Cre16.g669150; protein_Cre16.g669125.
Boundary reactions, cytosol, leaves the system: protein_Cre08.g370550; protein_Cre10.g434900; protein_Cre06.g276350; protein_Cre06.g276450; protein_Cre12.g557700; protein_Cre06.g258733; protein_Cre07.g321700; protein_Cre12.g543350; protein_Cre12.g543400; protein_Cre04.g216100; protein_Cre10.g466500; protein_Cre16.g678200; protein_Cre09.g403200; protein_Cre02.g095137; protein_Cre03.g199800; protein_Cre09.g396600; protein_Cre01.g002500; protein_Cre02.g074150; protein_Cre02.g085257; protein_Cre11.g467678; protein_Cre14.g611300; protein_Cre02.g073900; protein_Cre16.g674950; protein_Cre01.g026650; protein_Cre13.g592500; protein_Cre13.g607600; protein_Cre01.g025250; protein_Cre06.g311600; protein_Cre17.g728950; protein_Cre12.g555951; protein_Cre02.g088850; protein_Cre09.g393900; protein_Cre14.g620350; protein_Cre12.g555500; protein_Cre16.g686500; protein_Cre06.g296600; protein_Cre07.g322000; protein_Cre12.g525650; protein_Cre08.g365692; protein_Cre13.g562501; protein_Cre12.g528550; protein_Cre17.g720950; protein_Cre17.g702750; protein_Cre04.g230144; protein_Cre03.g155051; protein_Cre09.g393691; protein_Cre10.g448650; protein_Cre12.g530550; protein_Cre09.g400516; protein_Cre09.g401100; protein_Cre12.g504050; protein_Cre12.g514000; protein_Cre12.g514300; protein_Cre17.g726400; protein_Cre05.g236500; protein_Cre06.g278143; protein_Cre03.g195600; protein_Cre13.g561850; protein_Cre06.g283400; protein_Cre07.g348200; protein_Cre36.g759647; protein_Cre06.g278221; protein_Cre12.g497750; protein_Cre16.g662350; protein_Cre12.g524000; protein_Cre16.g686200; protein_Cre03.g169400; protein_Cre06.g278185; protein_Cre07.g357200; protein_Cre12.g532450; protein_Cre04.g229700; protein_Cre03.g188250; protein_Cre07.g331300; protein_Cre13.g567950; protein_Cre16.g683450; protein_Cre01.g044100; protein_Cre03.g207713; protein_Cre06.g270350; protein_Cre06.g307150; protein_Cre07.g336950; protein_Cre08.g362450; protein_Cre08.g384750; protein_Cre08.g385500; protein_Cre11.g476650; protein_Cre12.g552200; protein_Cre03.g185250; protein_Cre04.g215150; protein_Cre06.g270100; protein_Cre06.g282000; protein_Cre06.g289850; protein_Cre10.g444700; protein_Cre12.g521700; protein_Cre13.g579582; protein_Cre13.g579598; protein_Cre16.g663850; protein_Cre16.g665800; protein_Cre09.g401960; protein_Cre01.g011901; protein_Cre01.g012100; protein_Cre01.g012126; protein_Cre02.g085850; protein_Cre02.g086000; protein_Cre02.g090550; protein_Cre04.g226050; protein_Cre04.g226550; protein_Cre04.g226600; protein_Cre05.g239750; protein_Cre05.g239800; protein_Cre05.g239900; protein_Cre06.g293800; protein_Cre07.g328500; protein_Cre10.g430200; protein_Cre10.g431800; protein_Cre10.g432600; protein_Cre16.g671350; protein_Cre16.g671400; protein_Cre04.g217929; protein_Cre16.g693202; protein_Cre03.g180300; protein_Cre07.g343433; protein_Cre07.g343700; protein_Cre03.g193850; protein_Cre17.g703700; protein_Cre12.g537200; protein_Cre12.g514750; protein_Cre03.g149100; protein_Cre17.g728800; protein_Cre02.g143250; protein_Cre06.g258700; protein_Cre12.g483950; protein_Cre03.g194850; protein_Cre02.g145800; protein_Cre10.g423250; protein_Cre01.g042750; protein_Cre01.g020223; protein_Cre06.g254400; protein_Cre04.g214500; protein_Cre06.g264200; protein_Cre14.g619133; protein_Cre01.g020350; protein_Cre02.g141400; protein_Cre17.g738250; protein_Cre13.g565650; protein_Cre05.g240850; protein_Cre08.g365600; protein_Cre04.g214150; protein_Cre06.g255350; protein_Cre01.g040050; protein_Cre13.g582201; protein_Cre02.g106200.
Boundary reactions, cytosol, leaves the system: protein_Cre08.g363600; protein_Cre09.g415900; protein_Cre14.g622700; protein_Cre15.g643385; protein_Cre07.g339554; protein_Cre17.g713350; protein_Cre06.g286250; protein_Cre10.g456400; protein_Cre06.g264450; protein_Cre03.g206800; protein_Cre13.g572200; protein_Cre14.g617150; protein_Cre02.g112000; protein_Cre01.g041050; protein_Cre07.g329050; protein_Cre12.g549300; protein_Cre17.g711250; protein_Cre06.g311000; protein_Cre14.g615900; protein_Cre13.g564650; protein_Cre09.g395288; protein_Cre16.g671250; protein_Cre16.g665100; protein_Cre02.g111050; protein_Cre03.g159254; protein_Cre06.g293051; protein_Cre07.g355650; protein_Cre09.g400750; protein_Cre12.g531000; protein_Cre13.g569850; protein_Cre14.g629920; protein_Cre02.g110800; protein_Cre09.g396000; protein_Cre09.g410800; protein_Cre06.g260100; protein_Cre02.g095076; protein_Cre01.g032050; protein_Cre06.g257000; protein_Cre07.g348600; protein_Cre04.g226150; protein_Cre12.g507950; protein_Cre08.g358526; protein_Cre17.g697950; protein_Cre01.g066187; protein_Cre07.g355100; protein_Cre07.g355150; protein_Cre12.g530350; protein_Cre13.g573950; protein_Cre06.g309000; protein_Cre12.g541250; protein_Cre06.g292350; protein_Cre12.g503000; protein_Cre06.g260450; protein_Cre17.g713200; protein_Cre03.g162000; protein_Cre06.g263850; protein_Cre08.g379350; protein_Cre08.g382350; protein_Cre02.g144650; protein_Cre02.g144700; protein_Cre02.g144750; protein_Cre12.g489400; protein_Cre12.g491600; protein_Cre06.g273750; protein_Cre06.g305900; protein_Cre10.g433200; protein_Cre10.g442600; protein_Cre10.g442800; protein_Cre11.g467754; protein_Cre18.g748997; protein_Cre01.g007737; protein_Cre02.g075050; protein_Cre16.g686750; protein_Cre16.g686800; protein_Cre16.g686850; protein_Cre03.g160400; protein_Cre10.g445000; protein_Cre10.g445050; protein_Cre12.g502600; protein_Cre17.g723350; protein_Cre10.g433250; protein_Cre08.g360200; protein_Cre08.g360250; protein_Cre17.g703800; protein_Cre17.g716800; protein_Cre03.g172250; protein_Cre16.g681238; protein_Cre03.g192050; protein_Cre02.g098350; protein_Cre01.g012050; protein_Cre04.g217915; protein_Cre07.g335600; protein_Cre03.g164600; protein_Cre03.g165050; protein_Cre10.g459200; protein_Cre12.g536000; protein_Cre12.g536050; protein_Cre16.g656500; protein_Cre03.g168550; protein_Cre15.g637761; protein_Cre18.g748947; protein_Cre16.g690319; protein_Cre16.g672650; protein_Cre09.g389356; protein_Cre03.g200543; protein_Cre17.g747797; protein_Cre03.g172300; protein_Cre07.g325740; protein_Cre07.g325741; protein_Cre16.g676757; protein_Cre06.g273200; protein_Cre06.g260200; protein_Cre06.g307300; protein_Cre09.g386650; protein_Cre09.g394800; protein_Cre14.g616900; protein_Cre16.g673000; protein_Cre17.g710200; protein_Cre17.g713700; protein_Cre17.g700100; protein_Cre17.g732802; protein_Cre02.g091200; protein_Cre09.g398993; protein_Cre09.g399030; protein_Cre11.g467690; protein_Cre08.g360100; protein_Cre01.g004500; protein_Cre06.g252650; protein_Cre16.g651650; protein_Cre16.g651750; protein_Cre07.g325400; protein_Cre06.g293582; protein_Cre13.g578451; protein_Cre07.g350500; protein_Cre12.g537100; protein_Cre16.g689871; protein_Cre14.g630859; protein_Cre16.g684550; protein_Cre04.g228350; protein_Cre12.g485550; protein_Cre03.g181200; protein_Cre06.g278098; protein_Cre16.g678850; protein_Cre06.g311050; protein_Cre12.g539900; protein_Cre02.g081400; protein_Cre11.g467622; protein_Cre02.g095100; protein_Cre08.g378200; protein_Cre06.g271400.
Boundary reactions, cytosol, leaves the system: protein_Cre10.g438100; protein_Cre03.g173800; protein_Cre03.g167051; protein_Cre15.g643550; protein_Cre09.g394750; protein_Cre02.g083950; protein_Cre09.g391208; protein_Cre16.g659950; protein_Cre12.g520600; protein_Cre03.g195650; protein_Cre12.g493950; protein_Cre06.g264300; protein_Cre12.g494450; protein_Cre02.g118950; protein_Cre12.g494750; protein_Cre01.g017300; protein_Cre02.g088900; protein_Cre48.g761197; protein_Cre11.g479500; protein_Cre09.g415950; protein_Cre13.g581650; protein_Cre12.g556050; protein_Cre06.g272850; protein_Cre10.g423650; protein_Cre06.g264350; protein_Cre14.g612450; protein_Cre02.g108850; protein_Cre01.g052100; protein_Cre17.g734450; protein_Cre06.g299000; protein_Cre16.g652550; protein_Cre06.g300800; protein_Cre06.g265800; protein_Cre08.g365400; protein_Cre07.g352850; protein_Cre01.g030050; protein_Cre04.g217932; protein_Cre01.g000300; protein_Cre16.g689150; protein_Cre01.g051800; protein_Cre06.g277100; protein_Cre10.g425300; protein_Cre01.g028450; protein_Cre10.g439400; protein_Cre01.g039750; protein_Cre17.g701650; protein_Cre13.g605650; protein_Cre04.g223800; protein_Cre12.g492650; protein_Cre07.g334851; protein_Cre02.g082250; protein_Cre12.g499900; protein_Cre10.g449750; protein_Cre13.g575800; protein_Cre09.g404904; protein_Cre05.g248250; protein_Cre03.g158800; protein_Cre05.g243451; protein_Cre16.g691000; protein_Cre01.g003200; protein_Cre14.g611650; protein_Cre10.g461900; protein_Cre16.g692800; protein_Cre03.g207550; protein_Cre05.g234639; protein_Cre14.g622850; protein_Cre01.g016514; protein_Cre06.g278226; protein_Cre03.g160100; protein_Cre17.g711200; protein_Cre09.g409350; protein_Cre03.g149250; protein_Cre04.g220350; protein_Cre03.g154700; protein_Cre06.g308350; protein_Cre06.g270850; protein_CHLREDRAFT_119728; protein_Cre09.g399200; protein_Cre16.g675450; protein_Cre02.g103100; protein_Cre07.g325725; protein_Cre01.g028600; protein_Cre10.g461050; protein_Cre08.g363500; protein_Cre03.g171350; protein_Cre03.g164300; protein_Cre07.g348550; protein_Cre16.g671500; protein_Cre07.g339350; protein_Cre05.g245450; protein_Cre12.g484500; protein_Cre08.g378250; protein_Cre01.g002300; protein_Cre07.g347800; protein_Cre05.g237450; protein_Cre01.g036950; protein_Cre01.g046652; protein_Cre10.g466250; protein_Cre10.g450550; protein_Cre17.g724600; protein_Cre12.g538350; protein_Cre12.g530950; protein_Cre01.g005850; protein_Cre06.g278167; protein_Cre16.g657800; protein_Cre16.g652100; protein_Cre05.g234657; protein_Cre07.g335400; protein_Cre05.g234100; protein_Cre14.g612500; protein_Cre06.g281900; protein_Cre03.g154500; protein_Cre17.g719250; protein_Cre07.g342200; protein_Cre02.g094100; protein_Cre02.g083800; protein_Cre03.g200550; protein_Cre07.g356600; protein_ChreCp030; protein_Cre01.g066917; protein_Cre02.g110750; protein_Cre03.g156900; protein_Cre03.g156950; protein_Cre03.g178250; protein_Cre03.g204650; protein_Cre04.g232104; protein_Cre05.g240800; protein_Cre05.g244901; protein_Cre06.g284200; protein_Cre06.g284250; protein_Cre06.g285250; protein_Cre08.g378050; protein_Cre08.g378550; protein_Cre09.g395350; protein_Cre09.g409150; protein_Cre10.g459750; protein_Cre11.g467668; protein_Cre12.g537450; protein_Cre12.g548950; protein_Cre12.g555150; protein_Cre13.g571150; protein_Cre14.g617826; protein_Cre16.g673109; protein_Cre16.g681700; protein_Cre17.g722800.